One subsystem of blankName (saracardoso/Metabolic_Models), a genome-scale metabolic model of Homo sapiens: 4034 reactions and 586 genes (part 10 of 20).

- citrate [extracellular] + 3 Na+ [extracellular] → citrate [cytosol] + 3 Na+ [cytosol]. MAR05996, encoded by SLC7A6 or SLC13A3. PMID 12739168, 12915942. Closed in the default model.
- citrate [extracellular] + 4 Na+ [extracellular] → citrate [cytosol] + 4 Na+ [cytosol]. MAR05997, encoded by SLC13A5. PMID 12915942. Closed in the default model.
- Na+ [extracellular] + Pi [extracellular] → Na+ [cytosol] + Pi [cytosol]. MAR06057, encoded by SLC17A1. PMID 12811560. Closed in the default model.
- prostaglandin F2alpha [extracellular] → prostaglandin F2alpha [cytosol]. MAR06247, encoded by SLC22A2 or SLC22A3 or SLCO2A1 or SLC22A1. PMID 12883891, 12856180, 11023036, 1554704, 18021224, 4553030, 793184, 8725559, 8781017, 12739169. Closed in the default model.
- 20-hydroxy-arachidonate [cytosol] → 20-hydroxy-arachidonate [extracellular]. MAR06252, no gene assigned. PMID 12883891, 12856180, 11023036, 1554704, 18021224, 4553030, 793184, 8725559, 8781017, 12739169. Closed in the default model.
- prostaglandin D2 [extracellular] → prostaglandin D2 [cytosol]. MAR06266, encoded by SLCO2A1. PMID 12883891, 12856180, 11023036, 1554704, 18021224, 4553030, 793184, 8725559, 8781017, 12739169. Closed in the default model.
- ATP [cytosol] + H2O [cytosol] + lipoic acid [extracellular] + 2 Na+ [extracellular] → ADP [cytosol] + H+ [cytosol] + lipoic acid [cytosol] + 2 Na+ [cytosol] + Pi [cytosol]. MAR06406, encoded by SLC5A6. PMID 16415531. Closed in the default model.
- alpha-tocotrienol [cytosol] ⇌ alpha-tocotrienol [extracellular]. MAR06424, no gene assigned.
- gamma-tocotrienol [extracellular] → gamma-tocotrienol [cytosol]. MAR06439, no gene assigned.
- gamma-tocotrienol [cytosol] → gamma-tocotrienol [endoplasmic reticulum]. MAR06440, no gene assigned. Closed in the default model.
- gamma-tocopherol [cytosol] ⇌ gamma-tocopherol [extracellular]. MAR06462, no gene assigned.
- alpha-tocopherol [cytosol] ⇌ alpha-tocopherol [extracellular]. MAR06474, encoded by NPC1L1 and SCARB1.
- FAD [cytosol] ⇌ FAD [extracellular]. MAR06512, encoded by MTREX or PHPT1 or MTMR1 or PLPP1 or TRNT1 or MTMR2 or SGPP1 or MTMR6 or PLPP2 or PLPP3 or SGPP2. PMID 14977409, 17466261.
- hydrogen-cyanide [cytosol] ⇌ hydrogen-cyanide [extracellular]. MAR06516, no gene assigned.
- retinol [extracellular] → retinol [cytosol]. MAR06628, encoded by (RBP1 and STRA6 and RBP4) or (RBP2 and STRA6 and RBP4).
- retinol [cytosol] ⇌ retinol [endoplasmic reticulum]. MAR06629, no gene assigned.
- benzo[a]pyrene [extracellular] → benzo[a]pyrene [cytosol]. MAR07109, no gene assigned.
- naphthalene [extracellular] → naphthalene [cytosol]. MAR07111, no gene assigned.
- aflatoxin B1 [extracellular] → aflatoxin B1 [cytosol]. MAR07113, no gene assigned.
- trichloroethene [extracellular] → trichloroethene [cytosol]. MAR07115, no gene assigned.
- bromobenzene [extracellular] → bromobenzene [cytosol]. MAR07117, no gene assigned.
- 7,12-dimethylbenz[a]anthracene [extracellular] → 7,12-dimethylbenz[a]anthracene [cytosol]. MAR07119, no gene assigned.
- 4-(n-nitrosomethylamino)-1-(3-pyridyl)-1-butanone [extracellular] → 4-(n-nitrosomethylamino)-1-(3-pyridyl)-1-butanone [cytosol]. MAR07121, no gene assigned.
- 1-nitronaphthalene [extracellular] → 1-nitronaphthalene [cytosol]. MAR07123, no gene assigned.
- 1,1-dichloroethylene [extracellular] → 1,1-dichloroethylene [cytosol]. MAR07125, no gene assigned.
- 1,2-dibromoethane [extracellular] → 1,2-dibromoethane [cytosol]. MAR07127, no gene assigned.
- heparan sulfate proteoglycan [Golgi apparatus] → heparan sulfate proteoglycan [extracellular]. MAR07223, no gene assigned.
- heparan sulfate proteoglycan [extracellular] → heparan sulfate proteoglycan [lysosome]. MAR07224, no gene assigned.
- xylitol [cytosol] ⇌ xylitol [extracellular]. MAR07253, no gene assigned.
- keratan sulfate I [Golgi apparatus] → keratan sulfate I [extracellular]. MAR07372, no gene assigned.
- keratan sulfate I [extracellular] → keratan sulfate I [lysosome]. MAR07374, no gene assigned.
- keratan sulfate II (core 2-linked) [Golgi apparatus] → keratan sulfate II (core 2-linked) [extracellular]. MAR07453, no gene assigned.
- keratan sulfate II (core 2-linked) [extracellular] → keratan sulfate II (core 2-linked) [lysosome]. MAR07454, no gene assigned.
- keratan sulfate II (core 4-linked) [Golgi apparatus] → keratan sulfate II (core 4-linked) [extracellular]. MAR07482, no gene assigned.
- keratan sulfate II (core 4-linked) [extracellular] → keratan sulfate II (core 4-linked) [lysosome]. MAR07483, no gene assigned.
- chondroitin sulfate A (GalNAc4S-GlcA) proteoglycan [Golgi apparatus] → chondroitin sulfate A (GalNAc4S-GlcA) proteoglycan [extracellular]. MAR07499, encoded by SLC29A2. Closed in the default model.
- chondroitin sulfate A (GalNAc4S-GlcA) proteoglycan [extracellular] → chondroitin sulfate A (GalNAc4S-GlcA) proteoglycan [lysosome]. MAR07500, no gene assigned.
- chondroitin sulfate B - dermatan sulfate (IdoA2S-GalNAc4S) proteoglycan [Golgi apparatus] → chondroitin sulfate B - dermatan sulfate (IdoA2S-GalNAc4S) proteoglycan [extracellular]. MAR07511, no gene assigned. Closed in the default model.
- chondroitin sulfate B - dermatan sulfate (IdoA2S-GalNAc4S) proteoglycan [extracellular] → chondroitin sulfate B - dermatan sulfate (IdoA2S-GalNAc4S) proteoglycan [lysosome]. MAR07512, no gene assigned.
- chondroitin sulfate C (GalNAc6S-GlcA) proteoglycan [Golgi apparatus] → chondroitin sulfate C (GalNAc6S-GlcA) proteoglycan [extracellular]. MAR07523, no gene assigned. Closed in the default model.
- chondroitin sulfate C (GalNAc6S-GlcA) proteoglycan [extracellular] → chondroitin sulfate C (GalNAc6S-GlcA) proteoglycan [lysosome]. MAR07524, no gene assigned.
- chondroitin sulfate D (GlcNAc6S-GlcA2S) proteoglycan [Golgi apparatus] → chondroitin sulfate D (GlcNAc6S-GlcA2S) proteoglycan [extracellular]. MAR07539, no gene assigned. Closed in the default model.
- chondroitin sulfate D (GlcNAc6S-GlcA2S) proteoglycan [extracellular] → chondroitin sulfate D (GlcNAc6S-GlcA2S) proteoglycan [lysosome]. MAR07540, no gene assigned.
- chondroitin sulfate E (GalNAc4,6diS-GlcA) proteoglycan [Golgi apparatus] → chondroitin sulfate E (GalNAc4,6diS-GlcA) proteoglycan [extracellular]. MAR07555, no gene assigned.
- chondroitin sulfate E (GalNAc4,6diS-GlcA) proteoglycan [extracellular] → chondroitin sulfate E (GalNAc4,6diS-GlcA) proteoglycan [lysosome]. MAR07556, no gene assigned.
- PA6 [Golgi apparatus] → PA6 [extracellular]. MAR07579, no gene assigned. Closed in the default model.
- PA6 [extracellular] → PA6 [lysosome]. MAR07581, no gene assigned. Closed in the default model.
- n2m2nmasn [Golgi apparatus] ⇌ n2m2nmasn [extracellular]. MAR07583, no gene assigned.
- n2m2nmasn [extracellular] → n2m2nmasn [lysosome]. MAR07584, no gene assigned.
- 2-acetyl-1-alkyl-sn-glycero-3-phosphocholine [cytosol] ⇌ 2-acetyl-1-alkyl-sn-glycero-3-phosphocholine [extracellular]. MAR07608, no gene assigned.
- 1-organyl-2-lyso-sn-glycero-3-phosphocholine [cytosol] → 1-organyl-2-lyso-sn-glycero-3-phosphocholine [extracellular]. MAR07609, no gene assigned. Closed in the default model.
- 3 5-hydroxy-L-tryptophan [cytosol] + 2 ATP [cytosol] + 2 H2O [cytosol] → 3 5-hydroxy-L-tryptophan [extracellular] + 2 ADP [cytosol] + 2 H+ [cytosol] + 2 Pi [cytosol]. MAR07634, encoded by SLC18A1 or SLC18A2.
- 3 adrenaline [cytosol] + 2 ATP [cytosol] + 2 H2O [cytosol] → 2 ADP [cytosol] + 3 adrenaline [extracellular] + 2 H+ [cytosol] + 2 Pi [cytosol]. MAR07635, encoded by SLC18A1 or SLC18A2. Closed in the default model.
- adrenaline [cytosol] ⇌ adrenaline [extracellular]. MAR09192, encoded by SLC22A2 or SLC29A4 or SLC22A1.
- 1-methylnicotinamide [cytosol] + ATP [cytosol] + H2O [cytosol] → 1-methylnicotinamide [extracellular] + ADP [cytosol] + H+ [cytosol] + Pi [cytosol]. MAR07679, no gene assigned.
- cys-gly [extracellular] + 2 H+ [extracellular] → cys-gly [cytosol] + 2 H+ [cytosol]. MAR07680, encoded by SLC15A1 or SLC15A2. Closed in the default model.
- PNP [cytosol] → PNP [extracellular]. MAR07690, no gene assigned. Closed in the default model.
- ATP [cytosol] + cAMP [cytosol] + H2O [cytosol] → ADP [cytosol] + cAMP [extracellular] + H+ [cytosol] + Pi [cytosol]. MAR07691, encoded by ABCC5 or ABCC11 or ABCC4.
- ATP [cytosol] + cGMP [cytosol] + H2O [cytosol] → ADP [cytosol] + cGMP [extracellular] + H+ [cytosol] + Pi [cytosol]. MAR07692, encoded by ABCC5 or ABCC11 or ABCC4.
- heme [cytosol] → heme [extracellular]. MAR07735, encoded by SLC46A1. PMID 17129779. Closed in the default model.
- NAD+ [cytosol] → NAD+ [extracellular]. MAR07774, no gene assigned.
- ADP [cytosol] → ADP [extracellular]. MAR07781, no gene assigned. Closed in the default model.
- CTP [cytosol] → CTP [extracellular]. MAR07787, no gene assigned. Closed in the default model.
- CO [cytosol] ⇌ CO [extracellular]. MAR07798, no gene assigned.
- ethanolamine [cytosol] ⇌ ethanolamine [extracellular]. MAR07896, no gene assigned.
- ITP [cytosol] ⇌ ITP [extracellular]. MAR07898, no gene assigned.
- dITP [cytosol] ⇌ dITP [extracellular]. MAR07900, no gene assigned.
- malonate [cytosol] → malonate [extracellular]. MAR07903, no gene assigned. Closed in the default model.
- Na+ [extracellular] + selenate [extracellular] → Na+ [cytosol] + selenate [cytosol]. MAR07904, encoded by SLC13A1.
- ADP-ribose [cytosol] ⇌ ADP-ribose [extracellular]. MAR07905, encoded by CD38.
- dihydroneopterin [cytosol] → dihydroneopterin [extracellular]. MAR07906, no gene assigned. Closed in the default model.
- 6beta-hydroxytestosterone [cytosol] → 6beta-hydroxytestosterone [extracellular]. MAR07961, no gene assigned. Closed in the default model.
- ATP [cytosol] + estrone-glucuronide [cytosol] + H2O [cytosol] → ADP [cytosol] + estrone-glucuronide [extracellular] + H+ [cytosol] + Pi [cytosol]. MAR07964, encoded by ABCC3.
- androsterone-glucuronide [cytosol] + ATP [cytosol] + H2O [cytosol] → ADP [cytosol] + androsterone-glucuronide [extracellular] + H+ [cytosol] + Pi [cytosol]. MAR07967, encoded by ABCC1.
- 5alpha-dihydrotestosterone-sulfate [cytosol] ⇌ 5alpha-dihydrotestosterone-sulfate [extracellular]. MAR07975, no gene assigned.
- testosterone sulfate [cytosol] → testosterone sulfate [extracellular]. MAR07979, no gene assigned. Closed in the default model.
- ATP [cytosol] + etiocholan-3alpha-ol-17-one 3-glucuronide [cytosol] + H2O [cytosol] → ADP [cytosol] + etiocholan-3alpha-ol-17-one 3-glucuronide [extracellular] + H+ [cytosol] + Pi [cytosol]. MAR07982, encoded by ABCC1.
- 16-glucuronide-estriol [cytosol] + ATP [cytosol] + H2O [cytosol] → 16-glucuronide-estriol [extracellular] + ADP [cytosol] + H+ [cytosol] + Pi [cytosol]. MAR07986, encoded by ABCC1. Closed in the default model.
- 5alpha-dihydrotestosterone-glucuronide [cytosol] + ATP [cytosol] + H2O [cytosol] → 5alpha-dihydrotestosterone-glucuronide [extracellular] + ADP [cytosol] + H+ [cytosol] + Pi [cytosol]. MAR07990, encoded by ABCC1. Closed in the default model.
- vitamin D2 [cytosol] ⇌ vitamin D2 [extracellular]. MAR07994, no gene assigned.
- 25-hydroxyvitamin D2 [cytosol] ⇌ 25-hydroxyvitamin D2 [extracellular]. MAR07997, no gene assigned.
- calcidiol [cytosol] ⇌ calcidiol [extracellular]. MAR08010, no gene assigned.
- [protein]-L-lysine [cytosol] → [protein]-L-lysine [extracellular]. MAR08023, no gene assigned. Closed in the default model.
- [protein]-L-lysine [extracellular] → [protein]-L-lysine [nucleus]. Peptide (Lysine) Nuclear Transport via Diffusion (EC 3.1.4.17), no gene assigned. Closed in the default model.
- [protein]-L-lysine [cytosol] ⇌ [protein]-L-lysine [nucleus]. MAR08024, no gene assigned.
- debrisoquin [cytosol] ⇌ debrisoquin [extracellular]. MAR08031, encoded by SLC22A2.
- 4-hydroxy-debrisoquine [cytosol] ⇌ 4-hydroxy-debrisoquine [extracellular]. MAR08033, no gene assigned.
- 4-nitrocatechol [cytosol] → 4-nitrocatechol [extracellular]. MAR08035, no gene assigned. Closed in the default model.
- coumarin [cytosol] → coumarin [extracellular]. MAR08039, no gene assigned. Closed in the default model.
- umbelliferone [cytosol] → umbelliferone [extracellular]. MAR08041, no gene assigned. Closed in the default model.
- antipyrine [cytosol] ⇌ antipyrine [extracellular]. MAR08042, no gene assigned.
- edaravone [cytosol] ⇌ edaravone [extracellular]. MAR08044, no gene assigned.
- omeprazole [cytosol] ⇌ omeprazole [extracellular]. MAR08045, no gene assigned.
- 5-hydroxy-omeprazole [cytosol] ⇌ 5-hydroxy-omeprazole [extracellular]. MAR08047, no gene assigned.
- paclitaxel [cytosol] → paclitaxel [extracellular]. MAR08048, no gene assigned. Closed in the default model.
- 6-hydroxypaclitaxel [cytosol] → 6-hydroxypaclitaxel [extracellular]. MAR08050, no gene assigned. Closed in the default model.
- tolbutamide [cytosol] ⇌ tolbutamide [extracellular]. MAR08051, no gene assigned.
- 4-hydroxy-tolbutamide [cytosol] ⇌ 4-hydroxy-tolbutamide [extracellular]. MAR08053, no gene assigned.
- nifedipine [cytosol] → nifedipine [extracellular]. MAR08054, no gene assigned. Closed in the default model.
- hydroxy-nifedipine [cytosol] → hydroxy-nifedipine [extracellular]. MAR08056, no gene assigned. Closed in the default model.
- ebastine [cytosol] ⇌ ebastine [extracellular]. MAR08057, no gene assigned.
- hydroxylated-ebastine [cytosol] ⇌ hydroxylated-ebastine [extracellular]. MAR08061, no gene assigned.
- deoxyribose [cytosol] ⇌ deoxyribose [extracellular]. MAR08073, no gene assigned.
- 2-methylcitrate [cytosol] ⇌ 2-methylcitrate [extracellular]. MAR08079, no gene assigned.
- 3,4-dihydroxyphenylethyleneglycol [cytosol] ⇌ 3,4-dihydroxyphenylethyleneglycol [extracellular]. MAR08080, no gene assigned.
- norepinephrine sulfate [cytosol] → norepinephrine sulfate [extracellular]. MAR08095, no gene assigned.
- 4-nitrophenyl-sulfate [cytosol] → 4-nitrophenyl-sulfate [extracellular]. MAR08101, no gene assigned. Closed in the default model.
- 4-pyridoxate [cytosol] + ATP [cytosol] + H2O [cytosol] → 4-pyridoxate [extracellular] + ADP [cytosol] + H+ [cytosol] + Pi [cytosol]. MAR08103, no gene assigned.
- 5-alpha-dihydrotestosterone [cytosol] ⇌ 5-alpha-dihydrotestosterone [extracellular]. MAR08104, no gene assigned.
- gal-glcnac-gal-globoside [cytosol] ⇌ gal-glcnac-gal-globoside [extracellular]. MAR08154, no gene assigned.
- sialyl(1,3)-sialyl(2,6)-galactosylgloboside [cytosol] → sialyl(1,3)-sialyl(2,6)-galactosylgloboside [extracellular]. MAR08158, no gene assigned. Closed in the default model.
- sialyl(2,3)-sialyl(2,6)-galactosylgloboside [cytosol] → sialyl(2,3)-sialyl(2,6)-galactosylgloboside [extracellular]. MAR08161, no gene assigned. Closed in the default model.
- disialylgalactosylgloboside [cytosol] ⇌ disialylgalactosylgloboside [extracellular]. MAR08164, no gene assigned.
- digalactosylceramidesulfate [cytosol] → digalactosylceramidesulfate [extracellular]. MAR08214, no gene assigned. Closed in the default model.
- fucosyl-galactosylgloboside [cytosol] → fucosyl-galactosylgloboside [extracellular]. MAR08223, no gene assigned. Closed in the default model.
- acetyl-CoA [cytosol] → acetyl-CoA [Golgi apparatus]. MAR08225, encoded by SLC33A1. Closed in the default model.
- 9-O-acetylated-GD3 [cytosol] → 9-O-acetylated-GD3 [extracellular]. MAR08229, no gene assigned. Closed in the default model.
- 9-O-acetylated-GT3 [cytosol] → 9-O-acetylated-GT3 [extracellular]. MAR08231, no gene assigned. Closed in the default model.
- sphinganine-1-phosphate [cytosol] ⇌ sphinganine-1-phosphate [extracellular]. MAR08240, no gene assigned.
- sphingosylphosphorylcholine [cytosol] → sphingosylphosphorylcholine [extracellular]. MAR08247, no gene assigned. Closed in the default model.
- galgalgalthcrm heparan sulfate [cytosol] ⇌ galgalgalthcrm heparan sulfate [extracellular]. MAR08253, no gene assigned.
- fucacgalfucgalacglcgalgluside heparan sulfate [cytosol] ⇌ fucacgalfucgalacglcgalgluside heparan sulfate [extracellular]. MAR08266, no gene assigned.
- fucgalfucgalacglcgalgluside heparan sulfate [cytosol] ⇌ fucgalfucgalacglcgalgluside heparan sulfate [extracellular]. MAR08270, no gene assigned.
- glycolipid [cytosol] → glycolipid [extracellular]. MAR08273, no gene assigned. Closed in the default model.
- galfuc12gal14acglcgalgluside heparan sulfate [cytosol] ⇌ galfuc12gal14acglcgalgluside heparan sulfate [extracellular]. MAR08283, no gene assigned.
- type III A glycolipid [cytosol] ⇌ type III A glycolipid [extracellular]. MAR08290, no gene assigned.
- type IIIAb [cytosol] ⇌ type IIIAb [extracellular]. MAR08297, no gene assigned.
- galfucgalacglcgal14acglcgalgluside heparan sulfate [cytosol] → galfucgalacglcgal14acglcgalgluside heparan sulfate [extracellular]. MAR08300, no gene assigned. Closed in the default model.
- galgalfucfucgalacglcgalacglcgal14acglcgalgluside heparan sulfate [cytosol] ⇌ galgalfucfucgalacglcgalacglcgal14acglcgalgluside heparan sulfate [extracellular]. MAR08304, no gene assigned.
- fucfucfucgalacglc13galacglcgal14acglcgalgluside heparan sulfate [cytosol] ⇌ fucfucfucgalacglc13galacglcgal14acglcgalgluside heparan sulfate [extracellular]. MAR08311, no gene assigned.
- fucfuc132galacglcgal14acglcgalgluside heparan sulfate [cytosol] → fucfuc132galacglcgal14acglcgalgluside heparan sulfate [extracellular]. MAR08313, no gene assigned. Closed in the default model.
- fucfucfucgalacglcgal14acglcgalgluside heparan sulfate [cytosol] → fucfucfucgalacglcgal14acglcgalgluside heparan sulfate [extracellular]. MAR08315, no gene assigned. Closed in the default model.
- IV3Neu5Ac,III4Fuc-Lc4Cer [cytosol] ⇌ IV3Neu5Ac,III4Fuc-Lc4Cer [extracellular]. MAR08321, no gene assigned.
- lacto-N-fucopentaosyl-III-ceramide [cytosol] → lacto-N-fucopentaosyl-III-ceramide [extracellular]. MAR08324, no gene assigned. Closed in the default model.
- 3,8-LD1 [cytosol] ⇌ 3,8-LD1 [extracellular]. MAR08329, no gene assigned.
- III3Fuc-nLc6Cer [cytosol] → III3Fuc-nLc6Cer [extracellular]. MAR08336, no gene assigned. Closed in the default model.
- VI3NeuAc-nLc6Cer [cytosol] → VI3NeuAc-nLc6Cer [extracellular]. MAR08339, no gene assigned. Closed in the default model.
- L-arabinose [cytosol] ⇌ L-arabinose [extracellular]. MAR08340, no gene assigned.
- L-arabitol [cytosol] → L-arabitol [extracellular]. MAR08343, no gene assigned.
- chitin-component [cytosol] → chitin-component [extracellular]. MAR08374, no gene assigned. Closed in the default model.
- H2O2 [cytosol] → H2O2 [extracellular]. MAR08408, no gene assigned. Closed in the default model.
- 2,6-dimethylheptanoyl-carnitine [cytosol] ⇌ 2,6-dimethylheptanoyl-carnitine [extracellular]. MAR08420, no gene assigned.
- 1-alkyl-2-lysoglycerol-3-phosphocholine [cytosol] → 1-alkyl-2-lysoglycerol-3-phosphocholine [extracellular]. MAR08520, no gene assigned. Closed in the default model.
- tyramine-O-sulfate [cytosol] → tyramine-O-sulfate [extracellular]. MAR08536, no gene assigned. Closed in the default model.
- maltodecaose [cytosol] ⇌ maltodecaose [extracellular]. MAR08567, no gene assigned.
- maltose [cytosol] ⇌ maltose [extracellular]. MAR08586, encoded by SLC2A3.
- androsterone [cytosol] ⇌ androsterone [extracellular]. MAR08593, no gene assigned.
- limonene [cytosol] ⇌ limonene [extracellular]. MAR08595, no gene assigned.
- (-)-trans-carveol [cytosol] ⇌ (-)-trans-carveol [extracellular]. MAR08597, no gene assigned.
- perillyl alcohol [cytosol] → perillyl alcohol [extracellular]. MAR08599, no gene assigned. Closed in the default model.
- (+)-alpha-pinene [cytosol] → (+)-alpha-pinene [extracellular]. MAR08600, no gene assigned. Closed in the default model.
- alpha-pinene-oxide [cytosol] → alpha-pinene-oxide [extracellular]. MAR08602, no gene assigned. Closed in the default model.
- aquacob(III)alamin [extracellular] → aquacob(III)alamin [cytosol]. MAR08612, no gene assigned.
- cytosine [cytosol] ⇌ cytosine [extracellular]. MAR08636, encoded by SLC29A2.
- cortisol [cytosol] ⇌ cortisol [extracellular]. MAR08678, no gene assigned.
- corticosterone [cytosol] ⇌ corticosterone [extracellular]. MAR08679, no gene assigned.
- 3-mercaptolactate-cysteine-disulfide [cytosol] → 3-mercaptolactate-cysteine-disulfide [extracellular]. MAR08686, no gene assigned. Closed in the default model.
- beta-carotene [cytosol] ⇌ beta-carotene [extracellular]. MAR08696, no gene assigned.
- dopamine-3-O-sulfate [cytosol] → dopamine-3-O-sulfate [extracellular]. MAR08723, no gene assigned.
- 3 Na+ [extracellular] + selenate [extracellular] → 3 Na+ [cytosol] + selenate [cytosol]. MAR08732, encoded by SLC13A1. Closed in the default model.
- D-tagatose [extracellular] → D-tagatose [cytosol]. MAR08760, no gene assigned.
- phenylacetylglutamine [cytosol] ⇌ phenylacetylglutamine [extracellular]. MAR08797, no gene assigned.
- dehydroascorbic acid [cytosol] → dehydroascorbic acid [extracellular]. MAR08846, encoded by SLC2A3 or SLC2A1 or SLC2A4. Closed in the default model.
- 3,5,3-triiodothyronine-4-sulfate [cytosol] → 3,5,3-triiodothyronine-4-sulfate [extracellular]. MAR08849, no gene assigned. Closed in the default model.
- ATP [cytosol] + H2O [cytosol] + testosterone glucuronide [cytosol] → ADP [cytosol] + H+ [cytosol] + Pi [cytosol] + testosterone glucuronide [extracellular]. MAR08850, encoded by ABCC1. Closed in the default model.
- testosterone [cytosol] ⇌ testosterone [extracellular]. MAR08852, no gene assigned.
- 3 Na+ [extracellular] + thiosulfate [extracellular] → 3 Na+ [cytosol] + thiosulfate [cytosol]. MAR08853, encoded by SLC13A1. Closed in the default model.
- thromboxane A2 [cytosol] ⇌ thromboxane A2 [extracellular]. MAR08854, no gene assigned.
- H2O [cytosol] + urea [cytosol] → H2O [extracellular] + urea [extracellular]. MAR08861, encoded by SLC14A2 or SLC14A1. Closed in the default model.
- 12-hydroxydodecanoic acid [cytosol] → 12-hydroxydodecanoic acid [extracellular]. MAR08863, no gene assigned. Closed in the default model.
- 14-hydroxytetradecanoic acid [cytosol] → 14-hydroxytetradecanoic acid [extracellular]. MAR08864, no gene assigned. Closed in the default model.
- 16-hydroxyhexadecanoic acid [cytosol] → 16-hydroxyhexadecanoic acid [extracellular]. MAR08865, no gene assigned. Closed in the default model.
- 19-hydroxytestosterone [cytosol] ⇌ 19-hydroxytestosterone [extracellular]. MAR08866, no gene assigned.
- aflatoxin B1-exo-8,9-epoxide [cytosol] ⇌ aflatoxin B1-exo-8,9-epoxide [extracellular]. MAR08869, no gene assigned.
- estradiol-17beta [cytosol] ⇌ estradiol-17beta [extracellular]. MAR08870, no gene assigned.
- IV3NeuAc,III3Fuc-nLc4Cer [cytosol] ⇌ IV3NeuAc,III3Fuc-nLc4Cer [extracellular]. MAR08873, no gene assigned.
- globoside [cytosol] ⇌ globoside [extracellular]. MAR08878, no gene assigned.
- GD1beta [cytosol] ⇌ GD1beta [extracellular]. MAR08881, no gene assigned.
- GD1c [cytosol] ⇌ GD1c [extracellular]. MAR08883, no gene assigned.
- betaine [extracellular] + 2 Na+ [extracellular] → betaine [cytosol] + 2 Na+ [cytosol]. MAR08889, encoded by SLC6A12. Closed in the default model.
- ATP [cytosol] + H2O [cytosol] + K+ [extracellular] → ADP [cytosol] + H+ [cytosol] + K+ [cytosol] + Pi [cytosol]. MAR08892 (EC 3.6.3.10), encoded by (ATP4A and ATP4B) or (ATP12A and ATP4B). Closed in the default model.
- glycerate [cytosol] → glycerate [extracellular]. MAR08893, no gene assigned.
- GP1calpha [cytosol] ⇌ GP1calpha [extracellular]. MAR08896, no gene assigned.
- GP1c [cytosol] → GP1c [extracellular]. MAR08898, no gene assigned. Closed in the default model.
- GQ1balpha [cytosol] ⇌ GQ1balpha [extracellular]. MAR08899, no gene assigned.
- GQ1b [cytosol] ⇌ GQ1b [extracellular]. MAR08901, no gene assigned.
- GT1a [cytosol] ⇌ GT1a [extracellular]. MAR08903, no gene assigned.
- 4-hydroxy-17beta-estradiol [cytosol] ⇌ 4-hydroxy-17beta-estradiol [extracellular]. MAR08905, no gene assigned.
- 4-hydroxyphenylacetate [cytosol] ⇌ 4-hydroxyphenylacetate [extracellular]. MAR08907, no gene assigned.
- lactose [Golgi apparatus] → lactose [cytosol]. MAR08913, no gene assigned. Closed in the default model.
- lactose [cytosol] → lactose [lysosome]. MAR08763, no gene assigned. Closed in the default model.
- Na+ [extracellular] + NH3 [cytosol] → Na+ [cytosol] + NH3 [extracellular]. MAR08925, encoded by SLC9A3 or SLC9A1 or SLC9A2. Closed in the default model.
- (1R,2S)-naphthalene 1,2-oxide [cytosol] ⇌ (1R,2S)-naphthalene 1,2-oxide [extracellular]. MAR08927, no gene assigned.
- progesterone [cytosol] ⇌ progesterone [extracellular]. MAR08931, no gene assigned.
- XTP [cytosol] ⇌ XTP [extracellular]. MAR09173, no gene assigned.
- itaconate [cytosol] → itaconate [extracellular]. MAR09175, no gene assigned. Closed in the default model.
- estriol [cytosol] → estriol [extracellular]. MAR09176, no gene assigned. Closed in the default model.
- D-arginine [cytosol] ⇌ D-arginine [extracellular]. MAR09182, no gene assigned.
- ADP-glucose [cytosol] ⇌ ADP-glucose [extracellular]. MAR09183, no gene assigned.
- ADP-mannose [cytosol] ⇌ ADP-mannose [extracellular]. MAR09184, no gene assigned.
- D-ribulose [cytosol] ⇌ D-ribulose [extracellular]. MAR09185, no gene assigned.
- glucose-1,6-bisphosphate [cytosol] ⇌ glucose-1,6-bisphosphate [extracellular]. MAR09187, no gene assigned.
- hyodeoxycholate [cytosol] → hyodeoxycholate [extracellular]. MAR09188, no gene assigned. Closed in the default model.
- glycodeoxycholate [cytosol] → glycodeoxycholate [extracellular]. MAR09189, no gene assigned. Closed in the default model.
- agmatine [cytosol] → agmatine [extracellular]. MAR09193, encoded by SLC22A2. Closed in the default model.
- lipoic acid [extracellular] + 2 Na+ [extracellular] → lipoic acid [cytosol] + 2 Na+ [cytosol]. MAR09608, encoded by SLC5A6.
- Na+ [extracellular] + succinate [extracellular] → Na+ [cytosol] + succinate [cytosol]. MAR09610, encoded by SLC13A2.
- 1-methylnicotinamide [cytosol] → 1-methylnicotinamide [extracellular]. MAR09618, encoded by SLC22A2 or SLC22A1. Closed in the default model.
- L-iduronic acid [cytosol] → L-iduronic acid [extracellular]. MAR09636, no gene assigned.
- 4-aminobutanal [cytosol] ⇌ 4-aminobutanal [extracellular]. MAR09638, no gene assigned.
- alloxan [cytosol] → alloxan [extracellular]. MAR09639, no gene assigned. Closed in the default model.
- sphingosine [cytosol] ⇌ sphingosine [extracellular]. MAR09641, no gene assigned.
- ADP-ribose-2-phosphate [cytosol] → ADP-ribose-2-phosphate [extracellular]. MAR09642, no gene assigned. Closed in the default model.
- G00040 [cytosol] ⇌ G00040 [extracellular]. MAR09643, no gene assigned.
- G00079 [cytosol] ⇌ G00079 [extracellular]. MAR09644, no gene assigned.
- G00082 [cytosol] → G00082 [extracellular]. MAR09645, no gene assigned. Closed in the default model.
- V3(NeuAc)2-Gb5Cer [cytosol] ⇌ V3(NeuAc)2-Gb5Cer [extracellular]. MAR09647, no gene assigned.
- G00086 [cytosol] ⇌ G00086 [extracellular]. MAR09651, no gene assigned.
- homovanillate [cytosol] → homovanillate [extracellular]. MAR09652, no gene assigned. Closed in the default model.
- 4-hydroxyretinoic acid [cytosol] → 4-hydroxyretinoic acid [extracellular]. MAR09656, no gene assigned. Closed in the default model.
- 3-deoxy-D-glycero-D-galacto-2-nonulosonic acid [cytosol] ⇌ 3-deoxy-D-glycero-D-galacto-2-nonulosonic acid [extracellular]. MAR09657, no gene assigned.
- eumelanin [cytosol] → eumelanin [extracellular]. MAR09659, no gene assigned. Closed in the default model.
- dolichol [cytosol] → dolichol [extracellular]. MAR09720, no gene assigned. Closed in the default model.
- glycogen [cytosol] ⇌ glycogen [extracellular]. MAR09728, no gene assigned.
- D-glucitol [cytosol] ⇌ D-glucitol [extracellular]. MAR04312, encoded by ARCN1 or COPE or COPA or COPB1 or COPG2 or COPG1 or COPB2.
- creatine-phosphate [mitochondria] → creatine-phosphate [cytosol]. MAR08430, no gene assigned. Closed in the default model.
- creatine-phosphate [cytosol] → creatine-phosphate [extracellular]. Transport of Creatine Phosphate, Extracellular (Assumed Diffusion), no gene assigned. Closed in the default model.
- (S)-3-sulfolactate [mitochondria] → (S)-3-sulfolactate [cytosol]. MAR08070, no gene assigned.
- (S)-3-sulfolactate [cytosol] → (S)-3-sulfolactate [extracellular]. MAR08071, no gene assigned. Closed in the default model.
- SAM [cytosol] → SAM [mitochondria]. MAR09015, encoded by SLC25A26. PMID 14674884.
- CDP [cytosol] → CDP [mitochondria]. MAR09019, no gene assigned.
- pentanoyl-CoA [cytosol] ⇌ pentanoyl-CoA [mitochondria]. MAR00166, no gene assigned.
- heptanoyl-CoA [cytosol] → heptanoyl-CoA [mitochondria]. MAR00172, no gene assigned. Closed in the default model.
- octanoyl-CoA [cytosol] → octanoyl-CoA [mitochondria]. MAR00175, no gene assigned. Closed in the default model.
- nonanoyl-CoA [cytosol] → nonanoyl-CoA [mitochondria]. MAR00178, no gene assigned. Closed in the default model.
- decanoyl-CoA [cytosol] ⇌ decanoyl-CoA [mitochondria]. MAR00182, no gene assigned.
- undecanoyl-CoA [cytosol] → undecanoyl-CoA [mitochondria]. MAR00185, no gene assigned. Closed in the default model.
- acyl-CoA pool [cytosol] → acyl-CoA pool [mitochondria]. MAR00578, no gene assigned. PMID 1550861.
- CL pool [cytosol] ⇌ CL pool [mitochondria]. MAR00587, no gene assigned.
- 5(S)-HPETE [cytosol] ⇌ 5(S)-HPETE [mitochondria]. MAR00962, no gene assigned.
- 5-oxo-6-trans-LTB4 [cytosol] ⇌ 5-oxo-6-trans-LTB4 [mitochondria]. MAR01145, no gene assigned.
- 3-oxo-10(R)-hydroxy-octadeca-(6E,8E,12Z)-trienoate [cytosol] ⇌ 3-oxo-10(R)-hydroxy-octadeca-(6E,8E,12Z)-trienoate [mitochondria]. MAR01173, no gene assigned.
- 5-oxo-(6E)-12-epi-LTB4 [cytosol] ⇌ 5-oxo-(6E)-12-epi-LTB4 [mitochondria]. MAR01187, no gene assigned.
- 3-oxo-10(S)-hydroxy-octadeca-(6E,8E,12Z)-trienoate [cytosol] ⇌ 3-oxo-10(S)-hydroxy-octadeca-(6E,8E,12Z)-trienoate [mitochondria]. MAR01215, no gene assigned.
- 20-COOH-10,11-dihydro-LTB4 [cytosol] ⇌ 20-COOH-10,11-dihydro-LTB4 [mitochondria]. MAR01243, no gene assigned.
- 10,11-dihydro-LTB4-CoA [cytosol] → 10,11-dihydro-LTB4-CoA [mitochondria]. MAR01267, no gene assigned. Closed in the default model.
- 10,11-dihydro-12-epi-LTB4 [cytosol] → 10,11-dihydro-12-epi-LTB4 [mitochondria]. MAR01284, no gene assigned. Closed in the default model.
- HMG-CoA [cytosol] ⇌ HMG-CoA [mitochondria]. MAR01572, no gene assigned.
- 5beta-cholestan-3alpha,7alpha,12alpha-triol [cytosol] ⇌ 5beta-cholestan-3alpha,7alpha,12alpha-triol [mitochondria]. MAR01602, no gene assigned. PMID 12543708.
- cholesterol-STAR [cytosol] → cholesterol-STAR [mitochondria]. MAR01925, no gene assigned. Closed in the default model.
- isocaproic-aldehyde [mitochondria] → isocaproic-aldehyde [cytosol]. MAR01930, no gene assigned.
- isocaproic-aldehyde [cytosol] ⇌ isocaproic-aldehyde [extracellular]. MAR08100, no gene assigned.
- pregnenolone [cytosol] ⇌ pregnenolone [mitochondria]. MAR01936, no gene assigned.
- 11-deoxycortisol [cytosol] → 11-deoxycortisol [mitochondria]. MAR01994, no gene assigned. PMID 15583024. Closed in the default model.
- cortisol [cytosol] ⇌ cortisol [mitochondria]. MAR01997, no gene assigned.
- 11-deoxycorticosterone [cytosol] → 11-deoxycorticosterone [mitochondria]. MAR02008, no gene assigned. PMID 15583024.
- aldosterone [mitochondria] → aldosterone [cytosol]. MAR02012, no gene assigned.
- aldosterone [cytosol] ⇌ aldosterone [extracellular]. MAR02013, no gene assigned.
- estrone-2,3-quinone [cytosol] ⇌ estrone-2,3-quinone [mitochondria]. MAR02065, no gene assigned.
- estrone-3,4-quinone [cytosol] ⇌ estrone-3,4-quinone [mitochondria]. MAR02080, no gene assigned.
- 17beta-estradiol-3,4-quinone [cytosol] + H+ [inner mitochondria] → 17beta-estradiol-3,4-quinone [mitochondria] + H+ [mitochondria]. MAR02094, no gene assigned.
- 17beta-estradiol-2,3-quinone [cytosol] ⇌ 17beta-estradiol-2,3-quinone [mitochondria]. MAR02105, no gene assigned.
- 2-methyl-3-oxopropanoate [cytosol] ⇌ 2-methyl-3-oxopropanoate [mitochondria]. MAR03762, no gene assigned.
- methylmalonate [cytosol] ⇌ methylmalonate [mitochondria]. MAR03789, no gene assigned.
- L-glutamate 5-semialdehyde [cytosol] ⇌ L-glutamate 5-semialdehyde [mitochondria]. MAR03818, no gene assigned.
- H2O2 [cytosol] → H2O2 [mitochondria]. MAR03946, no gene assigned. Closed in the default model.
- aminoacetone [mitochondria] → aminoacetone [cytosol]. MAR03954, no gene assigned.
- aminoacetone [extracellular] ⇌ aminoacetone [cytosol]. Assumed Passive Diffusion into Extracellular Space, no gene assigned.
- thiamin-PP [cytosol] + H+ [inner mitochondria] → H+ [mitochondria] + thiamin-PP [mitochondria]. MAR04205, no gene assigned. Closed in the default model.
- nicotinamide D-ribonucleotide [cytosol] → nicotinamide D-ribonucleotide [mitochondria]. MAR04266, no gene assigned. Closed in the default model.
- phenylacetaldehyde [cytosol] + H+ [inner mitochondria] → H+ [mitochondria] + phenylacetaldehyde [mitochondria]. MAR04684, no gene assigned. Closed in the default model.
- pantetheine [cytosol] → pantetheine [mitochondria]. MAR04720, no gene assigned. Closed in the default model.
- N-pantothenoylcysteine [cytosol] ⇌ N-pantothenoylcysteine [mitochondria]. MAR04729, no gene assigned.
- 2-aminoadipate 6-semialdehyde [cytosol] + L-2-aminoadipate [mitochondria] → 2-aminoadipate 6-semialdehyde [mitochondria] + L-2-aminoadipate [cytosol]. MAR04738, no gene assigned. Closed in the default model.
- protoporphyrinogen IX [cytosol] → protoporphyrinogen IX [mitochondria]. MAR04754, encoded by ABCB6.
- protoporphyrin [cytosol] → protoporphyrin [mitochondria]. MAR04756, encoded by ABCB6. Closed in the default model.
- heme [cytosol] ⇌ heme [mitochondria]. MAR04760, encoded by ABCB6. PMID 17785948.
- GDP [cytosol] + GTP [mitochondria] → GDP [mitochondria] + GTP [cytosol]. MAR04843, encoded by ALDH3A1 or ALDH3B2 or ALDH1A3. PMID 11078702. Closed in the default model.
- dUMP [mitochondria] → dUMP [cytosol]. MAR04850, no gene assigned. PMID 12657464, 14519855, 16194150. Closed in the default model.
- dUMP [cytosol] ⇌ dUMP [nucleus]. MAR07859, no gene assigned.
- malonate [cytosol] + Pi [mitochondria] → malonate [mitochondria] + Pi [cytosol]. MAR04870, encoded by SLC25A10. PMID 14598172, 10585886, 4424886, 4441366, 5099217, 8329439. Closed in the default model.
- malonate [cytosol] + sulfate [mitochondria] → malonate [mitochondria] + sulfate [cytosol]. MAR04871, encoded by SLC25A10. PMID 14598172, 10585886, 4424886, 4441366, 5099217, 8329439. Closed in the default model.
- malonate [cytosol] + sulfite [mitochondria] → malonate [mitochondria] + sulfite [cytosol]. MAR04872, encoded by SLC25A10. PMID 14598172, 10585886, 4424886, 4441366, 5099217, 8329439. Closed in the default model.
- NH3 [cytosol] → NH3 [mitochondria]. MAR04874, no gene assigned. PMID 3888072. Closed in the default model.
- H2O [cytosol] → H2O [mitochondria]. MAR04888, encoded by AQP8. PMID 3888072, 4684694. Closed in the default model.
- O2 [cytosol] ⇌ O2 [mitochondria]. MAR04898, no gene assigned.
- ATP [cytosol] + Pi [mitochondria] → ATP [mitochondria] + Pi [cytosol]. MAR04905, no gene assigned. PMID 8132483.
- CoA [cytosol] ⇌ CoA [mitochondria]. MAR04914, encoded by SLC25A16 or SLC25A42. PMID 14598172, 19429682.
- CO2 [cytosol] ⇌ CO2 [mitochondria]. MAR04922, no gene assigned. PMID 3888072, 911815.
- urea [cytosol] ⇌ urea [mitochondria]. MAR04951, encoded by AQP9. PMID 10505683, 10747366, 11546670, 12571750, 12856182, 8514890, 9124577.
- thymine [cytosol] → thymine [mitochondria]. MAR04979, no gene assigned. PMID 12838422, 168203, 3728675, 8438778, 12006583, 14747464, 16595656, 17187757, 17279066, 6778226, 7479738, 7419607, 1260500. Closed in the default model.
- dGMP [mitochondria] → dGMP [cytosol]. MAR04998, no gene assigned. Closed in the default model.
- dihydrothymine [mitochondria] → dihydrothymine [cytosol]. MAR05014, no gene assigned. PMID 1260500. Closed in the default model.
- dihydrothymine [cytosol] + Na+ [cytosol] → Na+ [extracellular] + dihydrothymine [extracellular]. Transport of 5, 6-Dihydrothymine, Sodium Symport (EC 3.1.1.4), no gene assigned. Closed in the default model.
- dihydrothymine [cytosol] → dihydrothymine [extracellular]. Transport of 5, 6-Dihydrothymine, Diffusion (EC 3.1.1.4), no gene assigned. Closed in the default model.
- NH4+ [cytosol] → NH4+ [mitochondria]. MAR05022, encoded by RHAG or RHBG or RHCG. Closed in the default model.
- guanosine [mitochondria] → guanosine [cytosol]. MAR05036, encoded by SLC29A1. PMID 12838422, 12006583, 14747464, 16595656, 17187757, 17279066, 7479738.
- guanosine [cytosol] ⇌ guanosine [extracellular]. MAR05037, encoded by SLC29A1 or SLC29A2. PMID 12838422, 12006583, 14747464, 16595656, 17187757, 17279066, 7479738.
- guanosine [extracellular] + Na+ [extracellular] → guanosine [cytosol] + Na+ [cytosol]. MAR05129, encoded by SLC28A2 or SLC28A3. PMID 12856181, 10772724. Closed in the default model.
- guanosine [cytosol] → guanosine [lysosome]. MAR07729, encoded by SLC29A3. Closed in the default model.
- guanosine [extracellular] + 2 Na+ [extracellular] → guanosine [cytosol] + 2 Na+ [cytosol]. MAR06360, encoded by SLC28A3. PMID 12856181. Closed in the default model.
- guanosine [extracellular] + H+ [extracellular] → guanosine [cytosol] + H+ [cytosol]. Guanosine Transport in via Proton Symport Reversible, encoded by SLC28A3. Closed in the default model.
- Pi [cytosol] + H+ [inner mitochondria] → H+ [mitochondria] + Pi [mitochondria]. MAR05043, encoded by SLC25A3. PMID 14598172, 18406340, 2670944, 8132483.
- mitoApo-[ACP] [cytosol] → mitoApo-[ACP] [mitochondria]. MAR05222, no gene assigned. Closed in the default model.
- STAR [mitochondria] → STAR [cytosol]. MAR05225, no gene assigned. Closed in the default model.
- STAR [cytosol] → STAR [lysosome]. MAR05224, no gene assigned. Closed in the default model.

Subsystem: Transport reactions